Pathway: Monobactam biosynthesis - Escherichia coli O127:H6 E2348/69 (EPEC)
KEGG pathway ecg00261
Organism: Escherichia coli O127:H6 E2348/69 (EPEC) (Prokaryotes > Bacteria > Enterobacteria > Escherichia)
Genes are placed on KEGG's reference pathway by orthology. The organism may not use every step.
Class: Metabolism > Biosynthesis of other secondary metabolites

[Reactions]
  L-Aspartate => 4-Phospho-L-aspartate. ATP + L-Aspartate <=> ADP + 4-Phospho-L-aspartate (R00480, EC 2.7.2.4). Catalysed by aspartate kinase: lysC (E2348C_4339); bifunctional aspartokinase / homoserine dehydrogenase 1: thrA (E2348C_0002); bifunctional aspartokinase / homoserine dehydrogenase 2: metL (E2348C_4244).
  Sulfate => Adenylyl sulfate. ATP + Sulfate <=> Diphosphate + Adenylyl sulfate (R00529, EC 2.7.7.4). Catalysed by sulfate adenylyltransferase subunit 1: cysN (E2348C_3021); sulfate adenylyltransferase subunit 2: cysD (E2348C_3022).
  Pyruvate + L-Aspartate 4-semialdehyde => (2S,4S)-4-Hydroxy-2,3,4,5-tetrahydrodipicolinate. L-Aspartate 4-semialdehyde + Pyruvate <=> (2S,4S)-4-Hydroxy-2,3,4,5-tetrahydrodipicolinate + H2O (R10147, EC 4.3.3.7). Catalysed by 4-hydroxy-tetrahydrodipicolinate synthase: E2348C_0566, E2348C_0067, dapA (E2348C_2715).
  (2S,4S)-4-Hydroxy-2,3,4,5-tetrahydrodipicolinate => 2,3,4,5-Tetrahydrodipicolinate. 2,3,4,5-Tetrahydrodipicolinate + NAD+ + H2O <=> (2S,4S)-4-Hydroxy-2,3,4,5-tetrahydrodipicolinate + NADH + H+ (R04198, EC 1.17.1.8). Catalysed by 4-hydroxy-tetrahydrodipicolinate reductase: dapB (E2348C_0031).
  (2S,4S)-4-Hydroxy-2,3,4,5-tetrahydrodipicolinate => 2,3,4,5-Tetrahydrodipicolinate. 2,3,4,5-Tetrahydrodipicolinate + NADP+ + H2O <=> (2S,4S)-4-Hydroxy-2,3,4,5-tetrahydrodipicolinate + NADPH + H+ (R04199, EC 1.17.1.8). Catalysed by 4-hydroxy-tetrahydrodipicolinate reductase: dapB.

[Other genes on the map]
  asd (E2348C_3679): aspartate-semialdehyde dehydrogenase, NAD(P)-binding [K00133; EC 1.2.1.11]
